One subsystem of filtered-Reactions.tbl (DriesClose/Validation-PaRMMoSaHN), a genome-scale metabolic model of an organism or community that the file does not name: 4 reactions and 2 genes.

- NADP + Ethanol <=> H+ + NADPH + Acetaldehyde in the cytosol. Ethanol:NADP+ oxidoreductase (EC 1.1.1.2), encoded by OCPOBL_02805.
- NADP + Glycerol <=> H+ + NADPH + D-Glyceraldehyde in the cytosol. Glycerol:NADP+ oxidoreductase (EC 1.1.1.2), encoded by OCPOBL_02805 or OCPOBL_23490.
- NADP + Tryptophol <=> H+ + NADPH + Indoleacetaldehyde in the cytosol. indole-3-ethanol:NADP+ oxidoreductase (EC 1.1.1.2), encoded by OCPOBL_02805.
- NADP + 6-Hydroxyhexanoate <=> H+ + NADPH + 6-Oxohexanoate in the cytosol. 6-Hydroxyhexanoate:NADP+ oxidoreductase (EC 1.1.1.2), encoded by OCPOBL_02805.

Genes: OCPOBL_02805, OCPOBL_23490

Subsystem: erythritol biosynthesis I